Lactobacillus acetotolerans DSM 20749 = JCM 3825 (Tjmoutinho/Lactobacillus): Exchange and demand reactions
Organism: Lactobacillus acetotolerans DSM 20749 = JCM 3825
94 reactions.

Boundary reactions, extracellular, both ways: L-methionine R-oxide; Pb; Glycine; H+; L-alanylglycine; ala-L-Thr-L; ala-L-glu-L; Salicin; Cd2+; GLUM; D-Fructose; Glycerol-3-phosphate; H2O; Cu2+; D-Mannitol; Cys-Gly; Maltose; Glycerol; Gly-Met; Phosphate; L-Methionine; Choline sulfate; Zn2+; Choline; ala-L-asp-L; Sucrose; Dulcose; Gly-Phe; D-Serine; L-Glutamate; GABA; L-Serine; D-Methionine; N-Acetyl-D-glucosamine; Butyro-betaine; Gly-Cys; Ursin; XAN; Gly-Gln; Riboflavin; Sorbitol; D-Alanine; Mg; L-Malate; Na+; D-Mannose; BET; Gly-Tyr; fe3; Mn2+; Co2+; ARSENOBETAINE; L-Methionine S-oxide; 2-Oxoglutarate; Hg2+; Ala-Leu; gly-asp-L; D-Glucose; TRHL; HYXN; crotonobetaine; gly-pro-L; Gly-Leu; O2; gly-glu-L; Ala-Gln; Uracil; L-Glutamine; met-L-ala-L; gly-asn-L; K+; Ala-His; Thiamin; CELB; CO2; dGTP; Cl-; L-Arginine; L-Isoleucine; PAN; L-Tryptophan; Spermidine; Ca2+; ocdca; L-Valine; L-Lysine; meso-2,6-Diaminopimelate; Heme; Putrescine; Nicotinamide ribonucleotide; Sulfate; Menaquinone 7; Folate.
Boundary reactions, cytosol, both ways: Biomass.